# 2-Oxocarboxylic acid metabolism - Butyrate-producing bacterium SM4/1
KEGG pathway bprm01210
Organism: Butyrate-producing bacterium SM4/1 (Prokaryotes > Bacteria > Clostridia > unclassified Eubacteriales)
Projected from a reference pathway through KEGG orthologs, so not all of it need apply to this organism.
Only part of this genome's gene assignments is listed here.
Class: Pathway map

[Reactions]
Pyruvate => (S)-2-Acetolactate. (S)-2-Acetolactate + CO2 <=> 2 Pyruvate (R00226, EC 2.2.1.6). Catalysed by acetolactate synthase I/III small subunit: CL3_34660.
(S)-2-Acetolactate <=> 3-Hydroxy-3-methyl-2-oxobutanoic acid (R05071, EC 1.1.1.86). Catalysed by ketol-acid reductoisomerase: CL3_34650.
3-Hydroxy-3-methyl-2-oxobutanoic acid => (R)-2,3-Dihydroxy-3-methylbutanoate. (R)-2,3-Dihydroxy-3-methylbutanoate + NADP+ <=> 3-Hydroxy-3-methyl-2-oxobutanoic acid + NADPH + H+ (R04440, EC 1.1.1.86). Catalysed by ketol-acid reductoisomerase: CL3_34650.
2-Oxobutanoate => (S)-2-Aceto-2-hydroxybutanoate. Pyruvate + 2-Oxobutanoate <=> (S)-2-Aceto-2-hydroxybutanoate + CO2 (R08648, EC 2.2.1.6). Catalysed by acetolactate synthase I/III small subunit: CL3_34660.
(S)-2-Aceto-2-hydroxybutanoate <=> (R)-3-Hydroxy-3-methyl-2-oxopentanoate (R05069, EC 1.1.1.86). Catalysed by ketol-acid reductoisomerase: CL3_34650.
(R)-3-Hydroxy-3-methyl-2-oxopentanoate => (R)-2,3-Dihydroxy-3-methylpentanoate. (R)-2,3-Dihydroxy-3-methylpentanoate + NADP+ <=> (R)-3-Hydroxy-3-methyl-2-oxopentanoate + NADPH + H+ (R05068, EC 1.1.1.86). Catalysed by ketol-acid reductoisomerase: CL3_34650.
(R)-2-Methylmalate => 2-Methylmaleate. (R)-2-Methylmalate <=> 2-Methylmaleate + H2O (R03896, EC 4.2.1.35). Catalysed by 3-isopropylmalate/(R)-2-methylmalate dehydratase small subunit: CL3_34620.
2-Methylmaleate => D-erythro-3-Methylmalate. 2-Methylmaleate + H2O <=> D-erythro-3-Methylmalate (R03898, EC 4.2.1.35). Catalysed by 3-isopropylmalate/(R)-2-methylmalate dehydratase small subunit: CL3_34620.
D-erythro-3-Methylmalate => 2-Oxobutanoate. 2-Oxobutanoate + CO2 + NADH + H+ <=> D-erythro-3-Methylmalate + NAD+ (R00994, EC 1.1.1.85). Catalysed by 3-isopropylmalate dehydrogenase: CL3_31370.
alpha-Isopropylmalate => 2-Isopropylmaleate. alpha-Isopropylmalate <=> 2-Isopropylmaleate + H2O (R03968, EC 4.2.1.33). Catalysed by 3-isopropylmalate/(R)-2-methylmalate dehydratase small subunit: CL3_34620.
2-Isopropylmaleate => (2R,3S)-3-Isopropylmalate. (2R,3S)-3-Isopropylmalate <=> 2-Isopropylmaleate + H2O (R04001, EC 4.2.1.33). Catalysed by 3-isopropylmalate/(R)-2-methylmalate dehydratase small subunit: CL3_34620.
(2R,3S)-3-Isopropylmalate => (2S)-2-Isopropyl-3-oxosuccinate. (2R,3S)-3-Isopropylmalate + NAD+ <=> (2S)-2-Isopropyl-3-oxosuccinate + NADH + H+ (R04426, EC 1.1.1.85). Catalysed by 3-isopropylmalate dehydrogenase: CL3_31370.
alpha-Isopropylmalate => (2R,3S)-3-Isopropylmalate. (2R,3S)-3-Isopropylmalate <=> alpha-Isopropylmalate (R10170, EC 4.2.1.33). Catalysed by 3-isopropylmalate/(R)-2-methylmalate dehydratase small subunit: CL3_34620.
(2R,3S)-3-Isopropylmalate => 4-Methyl-2-oxopentanoate. (2R,3S)-3-Isopropylmalate + NAD+ <=> 4-Methyl-2-oxopentanoate + CO2 + NADH + H+ (R10052, EC 1.1.1.85). Catalysed by 3-isopropylmalate dehydrogenase: CL3_31370.
